blankName (saracardoso/Metabolic_Models): Beta oxidation of unsaturated fatty acids (n-7) (peroxisomal)
Organism: Homo sapiens
8 reactions and 9 genes.

- (13Z)-eicosenoyl-CoA + O2 → H2O2 + trans,cis-2,13-eicosadienoyl-CoA in the peroxisome. MAR03356 (EC 1.3.3.6), encoded by ACOX3 or ACOX1. Closed in the default model.
- H2O + trans,cis-2,13-eicosadienoyl-CoA → 3(S)-hydroxy-13-cis-eicosenoyl-CoA in the peroxisome. MAR03357 (EC 4.2.1.17), encoded by HADHA and EHHADH and ECI1 and ECI2. Closed in the default model.
- 3(S)-hydroxy-13-cis-eicosenoyl-CoA + NAD+ → 3-oxo-13-cis-eicosenoyl-CoA + H+ + NADH in the peroxisome. MAR03358 (EC 1.1.1.35, 1.1.1.211), encoded by ACAA1 and EHHADH and HSD17B4. Closed in the default model.
- 3-oxo-13-cis-eicosenoyl-CoA + CoA → acetyl-CoA + cis-vaccenoyl-CoA in the peroxisome. MAR03359 (EC 2.3.1.16), encoded by ACAA1 and MYO5B. Closed in the default model.
- cis-vaccenoyl-CoA + O2 → H2O2 + trans,cis-octadeca-2,11-dienoyl-CoA in the peroxisome. MAR03360 (EC 1.3.3.6), encoded by ACOX3 or ACOX1. Closed in the default model.
- H2O + trans,cis-octadeca-2,11-dienoyl-CoA → (S)-3-hydroxy-11-cis-octadecenoyl-CoA in the peroxisome. MAR03361 (EC 4.2.1.17), encoded by HADHA and EHHADH and ECI1 and ECI2. Closed in the default model.
- (S)-3-hydroxy-11-cis-octadecenoyl-CoA + NAD+ → 3-oxo-11-cis-octadecenoyl-CoA + H+ + NADH in the peroxisome. MAR03362 (EC 1.1.1.35, 1.1.1.211), encoded by ACAA1 and EHHADH and HSD17B4. Closed in the default model.
- 3-oxo-11-cis-octadecenoyl-CoA + CoA → acetyl-CoA + palmitoleoyl-CoA in the peroxisome. MAR03363 (EC 2.3.1.16), encoded by ACAA1 and MYO5B. Closed in the default model.